Bordetella_SEED_model (cristalzucsd/Achromobacter_xylosoxidans): Valine, leucine and isoleucine biosynthesis
Organism: Achromobacter
8 reactions and 11 genes.
The model file names no subsystems; reactions are grouped by the subsystem or pathway that their identifiers have in BiGG, VMH, KEGG or MetaCyc, so a group may be only a fragment of its pathway.

- Pyruvate + L-Valine <=> L-Alanine + 3-Methyl-2-oxobutanoate in the cytosol_0. L-Valine:pyruvate aminotransferase (EC 2.6.1.66), encoded by fig|222.273.peg.4922.
- H2O + Acetyl-CoA + 3-Methyl-2-oxobutanoate => CoA + H+ + 2-Isopropylmalate in the cytosol_0. acetyl CoA 3 methyl 2 oxobutanoate C acetyltransferase thioester hydrolysing carboxymethyl forming (EC 2.3.3.13, 4.1.3.12), encoded by fig|222.273.peg.150 or fig|222.273.peg.5592.
- 2-Isopropylmalate <=> H2O + 2-Isopropylmaleate in the cytosol_0. 2-Isopropylmalate hydro-lyase (EC 4.2.1.33), encoded by (fig|222.273.peg.5846 or fig|222.273.peg.2158) or (fig|222.273.peg.5847 or fig|222.273.peg.2157) or ((fig|222.273.peg.5846 or fig|222.273.peg.2158) and (fig|222.273.peg.2157 or fig|222.273.peg.5847)).
- 3-Isopropylmalate <=> H2O + 2-Isopropylmaleate in the cytosol_0. 3-Isopropylmalate hydro-lyase (EC 4.2.1.33), encoded by (fig|222.273.peg.2158 or fig|222.273.peg.5846) or (fig|222.273.peg.2157 or fig|222.273.peg.5847) or ((fig|222.273.peg.5847 or fig|222.273.peg.2157) and (fig|222.273.peg.5846 or fig|222.273.peg.2158)).
- NAD + 3-Isopropylmalate <=> NADH + H+ + 2-isopropyl-3-oxosuccinate in the cytosol_0. 3-Isopropylmalate:NAD+ oxidoreductase (EC 1.1.1.85), encoded by fig|222.273.peg.2159 or fig|222.273.peg.2159.
- H+ + 2-isopropyl-3-oxosuccinate => CO2 + 4MOP in the cytosol_0. 2-Oxo-4-methyl-3-carboxypentanoate decarboxylation, encoded by fig|222.273.peg.2159.
- 2,3-Dihydroxy-3-methylvalerate => H2O + 3MOP in the cytosol_0. 2 3 Dihydroxy 3 methylpentanoate hydro lyase (EC 4.2.1.9), encoded by fig|222.273.peg.5590 or fig|222.273.peg.2810 or fig|222.273.peg.867.
- NADH + CO2 + 2-Oxobutyrate <=> NAD + D-erythro-3-Methylmalate in the cytosol_0. 2R 3S 3 methylmalate NAD plus oxidoreductase (EC 1.1.1.85), encoded by fig|222.273.peg.2159.

Genes: fig|222.273.peg.150, fig|222.273.peg.5592, fig|222.273.peg.4922, fig|222.273.peg.2158, fig|222.273.peg.5846, fig|222.273.peg.2157, fig|222.273.peg.5847, fig|222.273.peg.2159, fig|222.273.peg.5590, fig|222.273.peg.2810, fig|222.273.peg.867